A KEGG organism pathway
Organism: Caldicellulosiruptor saccharolyticus (Prokaryotes > Bacteria > other Bacillota > Caldicellulosiruptor)
Projected from a reference pathway through KEGG orthologs, so not all of it need apply to this organism.

Reaction sequence 1 (genes listed for only part of it):
1. IMP => Xanthosine 5'-phosphate. IMP + NAD+ + H2O <=> Xanthosine 5'-phosphate + NADH + H+ (R01130, EC 1.1.1.205). Catalysed by IMP dehydrogenase: Csac_1713.
2. Xanthosine 5'-phosphate => GMP. ATP + Xanthosine 5'-phosphate + Ammonia <=> AMP + Diphosphate + GMP (R01230, EC 6.3.5.2). Catalysed by GMP synthase (glutamine-hydrolysing): Csac_1978. Alternatively: ATP + Xanthosine 5'-phosphate + L-Glutamine + H2O <=> AMP + Diphosphate + GMP + L-Glutamate (R01231, EC 6.3.5.2). Catalysed by GMP synthase (glutamine-hydrolysing): Csac_1978.
3. GMP <=> GDP. ATP + GMP <=> ADP + GDP (R00332, EC 2.7.4.8). Catalysed by guanylate kinase: Csac_2086.
4. GDP <=> GTP. Reaction R00330. No gene is listed for this step.

Reaction sequence 2 (genes listed for only part of it):
1. IMP => N6-(1,2-Dicarboxyethyl)-AMP. GTP + IMP + L-Aspartate <=> GDP + Orthophosphate + N6-(1,2-Dicarboxyethyl)-AMP (R01135, EC 6.3.4.4). Catalysed by adenylosuccinate synthase: Csac_2578.
2. N6-(1,2-Dicarboxyethyl)-AMP => AMP. N6-(1,2-Dicarboxyethyl)-AMP <=> Fumarate + AMP (R01083, EC 4.3.2.2). Catalysed by adenylosuccinate lyase: Csac_1579.
3. AMP <=> ADP. ATP + AMP <=> 2 ADP (R00127, EC 2.7.4.3). Catalysed by adenylate kinase: Csac_2267.
4. ADP <=> ATP. Reaction R00331. No gene is listed for this step.

Reaction sequence 3 (genes listed for only part of it):
1. UMP <=> UDP. ATP + UMP <=> ADP + UDP (R00158, EC 2.7.4.22). Catalysed by uridylate kinase: Csac_2357.
2. UDP <=> UTP. Reaction R00156. No gene is listed for this step.
3. UTP => CTP. ATP + UTP + Ammonia <=> ADP + Orthophosphate + CTP (R00571, EC 6.3.4.2). Catalysed by CTP synthase: Csac_2561. Alternatively: ATP + UTP + L-Glutamine + H2O <=> ADP + Orthophosphate + CTP + L-Glutamate (R00573, EC 6.3.4.2). Catalysed by CTP synthase: Csac_2561.
4. CTP <=> CDP. Reaction R00570. No gene is listed for this step.

Reaction sequence 4 (genes listed for only part of it):
1. UDP <=> dUDP. Reaction R02018. No gene is listed for this step.
2. dUDP <=> dUTP. Reaction R02331. No gene is listed for this step.
3. dUTP => dUMP. dUTP + H2O <=> dUMP + Diphosphate (R02100, EC 3.6.1.23). Catalysed by dUTP diphosphatase: Csac_1964.
4. dUMP => dTMP. 5,10-Methylenetetrahydrofolate + dUMP + NADPH + H+ <=> Tetrahydrofolate + dTMP + NADP+ (R06613, EC 2.1.1.148). Catalysed by thymidylate synthase (FAD): Csac_1367.
5. dTMP => dTDP. ATP + dTMP <=> ADP + dTDP (R02094, EC 2.7.4.9). Catalysed by dTMP kinase: Csac_0740.
6. dTDP <=> dTTP. Reaction R02093. No gene is listed for this step.

Further reactions:
* Adenosine => Inosine. Adenosine + H2O <=> Inosine + Ammonia (R01560, EC 3.5.4.4). Catalysed by purine-nucleoside/S-methyl-5'-thioadenosine phosphorylase / adenosine deaminase: Csac_2035.
* Inosine <=> Hypoxanthine. Inosine + Orthophosphate <=> Hypoxanthine + alpha-D-Ribose 1-phosphate (R01863, EC 2.4.2.1). Catalysed by purine-nucleoside phosphorylase: Csac_2315; purine-nucleoside/S-methyl-5'-thioadenosine phosphorylase / adenosine deaminase: Csac_2035.
* Guanosine <=> Guanine. Guanosine + Orthophosphate <=> Guanine + alpha-D-Ribose 1-phosphate (R02147, EC 2.4.2.1). Catalysed by purine-nucleoside phosphorylase: Csac_2315; purine-nucleoside/S-methyl-5'-thioadenosine phosphorylase / adenosine deaminase: Csac_2035.
* Adenine <=> AMP. AMP + Diphosphate <=> Adenine + 5-Phospho-alpha-D-ribose 1-diphosphate (R00190, EC 2.4.2.7). Catalysed by adenine phosphoribosyltransferase: Csac_1000.
* Hypoxanthine => IMP. IMP + Diphosphate <=> Hypoxanthine + 5-Phospho-alpha-D-ribose 1-diphosphate (R01132, EC 2.4.2.8). Catalysed by hypoxanthine phosphoribosyltransferase: Csac_1209.
* dGTP => Deoxyguanosine. dGTP + H2O <=> Deoxyguanosine + Triphosphate (R01856, EC 3.1.5.1). Catalysed by dGTPase: Csac_0881.
* Deoxyguanosine <=> Guanine. Deoxyguanosine + Orthophosphate <=> Guanine + 2-Deoxy-D-ribose 1-phosphate (R01969, EC 2.4.2.1). Catalysed by purine-nucleoside phosphorylase: Csac_2315.
* Guanine => GMP. GMP + Diphosphate <=> Guanine + 5-Phospho-alpha-D-ribose 1-diphosphate (R01229, EC 2.4.2.8). Catalysed by hypoxanthine phosphoribosyltransferase: Csac_1209.
* dGMP <=> dGDP. ATP + dGMP <=> ADP + dGDP (R02090, EC 2.7.4.8). Catalysed by guanylate kinase: Csac_2086.
* Uracil => UMP. UMP + Diphosphate <=> Uracil + 5-Phospho-alpha-D-ribose 1-diphosphate (R00966, EC 2.4.2.9). Catalysed by uracil phosphoribosyltransferase: Csac_1201; pyrimidine operon attenuation protein / uracil phosphoribosyltransferase: Csac_1929.
* Uridine => UMP. ATP + Uridine <=> ADP + UMP (R00964, EC 2.7.1.48). Catalysed by uridine kinase: Csac_0757.
* Uridine => UMP. GTP + Uridine <=> GDP + UMP (R00968, EC 2.7.1.48). Catalysed by uridine kinase: Csac_0757.
* Uridine <=> Uracil. Uridine + Orthophosphate <=> Uracil + alpha-D-Ribose 1-phosphate (R01876, EC 2.4.2.2). Catalysed by pyrimidine-nucleoside phosphorylase: Csac_2318.
* Cytidine => CMP. ATP + Cytidine <=> ADP + CMP (R00513, EC 2.7.1.48). Catalysed by uridine kinase: Csac_0757.
* CMP <=> CDP. ATP + CMP <=> ADP + CDP (R00512, EC 2.7.4.25). Catalysed by CMP/dCMP kinase: Csac_1889.
* Cytidine => CMP. GTP + Cytidine <=> GDP + CMP (R00517, EC 2.7.1.48). Catalysed by uridine kinase: Csac_0757.
* Cytidine => Uridine. Cytidine + H2O <=> Uridine + Ammonia (R01878, EC 3.5.4.5). Catalysed by cytidine deaminase: Csac_2319.
* Cytidine <=> Cytosine. Cytidine + Orthophosphate <=> Cytosine + alpha-D-Ribose 1-phosphate (R02296, EC 2.4.2.2). Catalysed by pyrimidine-nucleoside phosphorylase: Csac_2318.
* dCMP => dUMP. dCMP + H2O <=> dUMP + Ammonia (R01663, EC 3.5.4.12). Catalysed by dCMP deaminase: Csac_1202.
* dUMP => dUDP. ATP + dUMP <=> ADP + dUDP (R02098, EC 2.7.4.9). Catalysed by dTMP kinase: Csac_0740.
* dCMP <=> dCDP. ATP + dCMP <=> ADP + dCDP (R01665, EC 2.7.4.25). Catalysed by CMP/dCMP kinase: Csac_1889.
* Deoxycytidine => Deoxyuridine. Deoxycytidine + H2O <=> Deoxyuridine + Ammonia (R02485, EC 3.5.4.5). Catalysed by cytidine deaminase: Csac_2319.
* Thymidine <=> Thymine. Thymidine + Orthophosphate <=> Thymine + 2-Deoxy-D-ribose 1-phosphate (R01570, EC 2.4.2.2). Catalysed by pyrimidine-nucleoside phosphorylase: Csac_2318.
* dTTP => dTMP. dTTP + H2O <=> dTMP + Diphosphate (R11323, EC 3.6.1.9, 3.6.1.-). Catalysed by nucleoside triphosphate diphosphatase: Csac_1213; nucleoside triphosphate pyrophosphatase: Csac_1865.
* Adenosine <=> Adenine. Adenosine + Orthophosphate <=> Adenine + alpha-D-Ribose 1-phosphate (R01561, EC 2.4.2.1). Catalysed by purine-nucleoside phosphorylase: Csac_2315; purine-nucleoside/S-methyl-5'-thioadenosine phosphorylase / adenosine deaminase: Csac_2035.
* Xanthine => Xanthosine 5'-phosphate. Xanthosine 5'-phosphate + Diphosphate <=> Xanthine + 5-Phospho-alpha-D-ribose 1-diphosphate (R02142, EC 2.4.2.8). Catalysed by hypoxanthine phosphoribosyltransferase: Csac_1209.
* Xanthosine <=> Xanthine. Xanthosine + Orthophosphate <=> Xanthine + alpha-D-Ribose 1-phosphate (R02297, EC 2.4.2.1). Catalysed by purine-nucleoside phosphorylase: Csac_2315.
* ATP => AMP. ATP + H2O <=> AMP + Diphosphate (R00087, EC 3.6.1.9). Catalysed by nucleoside triphosphate diphosphatase: Csac_1213.
* ATP => dATP. ATP + Formate <=> dATP + CO2 + H2O (R11634, EC 1.1.98.6). Catalysed by ribonucleoside-triphosphate reductase (formate): Csac_0774.
* GTP => GMP. GTP + H2O <=> GMP + Diphosphate (R00426, EC 3.6.1.9). Catalysed by nucleoside triphosphate diphosphatase: Csac_1213.
* GTP => dGTP. GTP + Formate <=> dGTP + CO2 + H2O (R11633, EC 1.1.98.6). Catalysed by ribonucleoside-triphosphate reductase (formate): Csac_0774.
* UTP => UMP. UTP + H2O <=> UMP + Diphosphate (R00662, EC 3.6.1.9, 3.6.1.-). Catalysed by nucleoside triphosphate diphosphatase: Csac_1213; nucleoside triphosphate pyrophosphatase: Csac_1865.
* UTP => dUTP. UTP + Formate <=> dUTP + CO2 + H2O (R11635, EC 1.1.98.6). Catalysed by ribonucleoside-triphosphate reductase (formate): Csac_0774.
* CTP => CMP. CTP + H2O <=> CMP + Diphosphate (R00515, EC 3.6.1.9, 3.6.1.-). Catalysed by nucleoside triphosphate diphosphatase: Csac_1213; nucleoside triphosphate pyrophosphatase: Csac_1865.
* CTP => dCTP. CTP + Formate <=> dCTP + CO2 + H2O (R11636, EC 1.1.98.6). Catalysed by ribonucleoside-triphosphate reductase (formate): Csac_0774.
* XTP => Xanthosine 5'-phosphate. XTP + H2O <=> Xanthosine 5'-phosphate + Diphosphate (R02720, EC 3.6.1.66). Catalysed by XTP/dITP diphosphohydrolase: Csac_0986.
* dITP => 2'-Deoxyinosine 5'-phosphate. dITP + H2O <=> 2'-Deoxyinosine 5'-phosphate + Diphosphate (R03531, EC 3.6.1.66). Catalysed by XTP/dITP diphosphohydrolase: Csac_0986.
* Deoxyinosine <=> Hypoxanthine. Deoxyinosine + Orthophosphate <=> Hypoxanthine + 2-Deoxy-D-ribose 1-phosphate (R02748, EC 2.4.2.1). Catalysed by purine-nucleoside phosphorylase: Csac_2315.
* dAMP <=> dADP. ATP + dAMP <=> ADP + dADP (R01547, EC 2.7.4.3). Catalysed by adenylate kinase: Csac_2267.
* Deoxyadenosine <=> Adenine. Deoxyadenosine + Orthophosphate <=> Adenine + 2-Deoxy-D-ribose 1-phosphate (R02557, EC 2.4.2.1). Catalysed by purine-nucleoside phosphorylase: Csac_2315.

The pathway described above: Nucleotide metabolism - Caldicellulosiruptor saccharolyticus
KEGG pathway csc01232
Class: Pathway map
